One subsystem of KBase model GCF_000828835.1, a genome-scale metabolic model of Thioploca ingrica: 31 reactions and 25 genes.
The model file names no subsystems; reactions are grouped by the subsystem or pathway that their identifiers have in BiGG, VMH, KEGG or MetaCyc, so a group may be only a fragment of its pathway.

- ATP + CMP + H+ <=> ADP + CDP in the cytosol. ATP:CMP phosphotransferase (EC 2.7.4.14, 2.7.4.25), encoded by THII_RS00175. KEGG R00512.
- CDP + trdrd => H2O + dCDP + trdox in the cytosol. 2'-Deoxycytidine diphosphate:oxidized-thioredoxin 2'-oxidoreductase (EC 1.17.4.1), encoded by THII_RS01100. KEGG R02024.
- ATP + dCDP <=> ADP + dCTP in the cytosol. ATP:dCDP phosphotransferase (EC 2.7.4.6), encoded by THII_RS06845. KEGG R02326.
- H2O + H+ + dCTP => NH3 + dUTP in the cytosol. dCTP aminohydrolase (EC 3.5.4.13), encoded by THII_RS17505 and THII_RS04320. KEGG R02325.
- ATP + dUDP <=> ADP + dUTP in the cytosol. ATP:dUDP phosphotransferase (EC 2.7.4.6), encoded by THII_RS06845. KEGG R02331.
- H2O + dUTP => PPi + 2 H+ + dUMP in the cytosol. dUTP nucleotidohydrolase (EC 3.6.1.19, 3.6.1.23), encoded by THII_RS13640. KEGG R02100.
- H2O + dUMP => Phosphate + Deoxyuridine in the cytosol. 2'-Deoxyuridine 5'-monophosphate phosphohydrolase (EC 3.1.3.5), encoded by (THII_RS13100 and THII_RS16540) or THII_RS08420. KEGG R02102.
- 5-10-Methylenetetrahydrofolate + dUMP => dTMP + Dihydrofolate in the cytosol. 5,10-Methylenetetrahydrofolate:dUMP C-methyltransferase (EC 2.1.1.45), encoded by THII_RS03575. KEGG R02101.
- H2O + dTMP => Phosphate + Thymidine in the cytosol. Thymidylate 5'-phosphohydrolase (EC 3.1.3.35, 3.1.3.5), encoded by THII_RS13100 and THII_RS16540. KEGG R01569.
- ATP + H+ + dTMP => ADP + dTDP in the cytosol. ATP:dTMP phosphotransferase (EC 2.7.4.12, 2.7.4.13, 2.7.4.9), no gene assigned. KEGG R02094.
- ATP + dTDP <=> ADP + TTP in the cytosol. ATP:dTDP phosphotransferase (EC 2.7.4.6), encoded by THII_RS06845. KEGG R02093.
- ATP + H+ + dCMP <=> ADP + dCDP in the cytosol. ATP:dCMP phosphotransferase (EC 2.7.4.14, 2.7.4.25), encoded by THII_RS00175. KEGG R01665.
- NADPH + H+ + trdox <=> NADP + trdrd in the cytosol. NADPH:oxidized-thioredoxin oxidoreductase (EC 1.6.4.5, 1.8.1.9), encoded by THII_RS08445. KEGG R02016.
- UDP + trdrd => H2O + dUDP + trdox in the cytosol. 2'-Deoxyuridine 5'-diphosphate:oxidized-thioredoxin 2'-oxidoreductase (EC 1.17.4.1), encoded by THII_RS01100. KEGG R02018.
- ATP + CDP <=> ADP + CTP in the cytosol. ATP:CDP phosphotransferase (EC 2.7.4.6), encoded by THII_RS06845. KEGG R00570.
- ATP + NH3 + UTP <=> ADP + Phosphate + CTP + 2 H+ in the cytosol. UTP:ammonia ligase(ADP-forming) (EC 6.3.4.2), encoded by THII_RS14415. KEGG R00571.
- H2O + CTP + H+ => NH3 + UTP in the cytosol. CTP aminohydrolase (EC 3.5.4.13), encoded by THII_RS17505 and THII_RS04320. KEGG R00568.
- H2O + ATP + L-Glutamine + UTP => ADP + Phosphate + L-Glutamate + CTP + 2 H+ in the cytosol. UTP:L-glutamine amido-ligase (ADP-forming) (EC 6.3.4.2), encoded by THII_RS14415. KEGG R00573.
- ATP + UDP <=> ADP + UTP in the cytosol. ATP:UDP phosphotransferase (EC 2.7.4.6), encoded by THII_RS06845. KEGG R00156.
- H2O + dCMP => Phosphate + Deoxycytidine in the cytosol. 2'-Deoxycytidine 5'-monophosphate phosphohydrolase (EC 3.1.3.-, 3.1.3.5), encoded by THII_RS13100 and THII_RS16540. KEGG R01664.
- H2O + UDP-glucose <=> 2 H+ + Glucose-1-phosphate + UMP in the cytosol. UDP-glucose glucophosphohydrolase (EC 3.6.1.45, 3.6.1.8, 3.6.1.9), encoded by THII_RS13100. KEGG R00287.
- H2O + UMP => Phosphate + Uridine in the cytosol. Uridine 5'-monophosphate phosphohydrolase (EC 3.1.3.5), encoded by THII_RS13100 and THII_RS16540. KEGG R00963.
- PRPP + Orotate => PPi + H+ + Orotidylic acid in the cytosol. Orotidine-5'-phosphate:diphosphate phospho-alpha-D-ribosyl-transferase (EC 2.4.2.10), encoded by THII_RS09445. KEGG R01870.
- H+ + Orotidylic acid => CO2 + UMP in the cytosol. orotidine-5'-phosphate carboxy-lyase (UMP-forming) (EC 4.1.1.23), encoded by THII_RS00195. KEGG R00965.
- H2O + S-Dihydroorotate <=> H+ + N-Carbamoyl-L-aspartate in the cytosol. (S)-Dihydroorotate amidohydrolase (EC 3.5.2.3), encoded by THII_RS03210 and THII_RS00345. KEGG R01993.
- H2O + CMP => Phosphate + Cytidine in the cytosol. Cytidine-5'-monophosphate phosphohydrolase (EC 3.1.3.5, 3.1.3.91), encoded by THII_RS13100 and THII_RS16540. KEGG R00511.
- ITP + Cytidine <=> CMP + H+ + IDP in the cytosol. ITP:cytidine 5'-phosphotransferase (EC 2.7.1.48), encoded by THII_RS00175. KEGG R00962.
- Uracil + ribose-5-phosphate => H2O + Pseudouridine 5'-phosphate in the cytosol. uracil hydro-lyase (adding D-ribose 5-phosphate;pseudouridine-5'-phosphate-forming) (EC 3.2.-.-, 4.2.1.70), encoded by (THII_RS05105 and THII_RS05785) or (THII_RS07585 and THII_RS17020 and THII_RS04805). KEGG R01055.
- Uracil + PRPP => PPi + H+ + UMP in the cytosol. UMP:diphosphate phospho-alpha-D-ribosyltransferase (EC 2.4.2.9), encoded by THII_RS03220. KEGG R00966.
- H2O + 2 ATP + L-Glutamine + H2CO3 => 2 ADP + Phosphate + L-Glutamate + 2 H+ + Carbamoylphosphate in the cytosol. hydrogen-carbonate:L-glutamine amido-ligase (ADP-forming, carbamate-phosphorylating) (EC 6.3.5.5), encoded by THII_RS03505 and THII_RS03500. KEGG R00575.
- L-Aspartate + Carbamoylphosphate => Phosphate + H+ + N-Carbamoyl-L-aspartate in the cytosol. Carbamoyl-phosphate:L-aspartate carbamoyltransferase (EC 2.1.3.2), encoded by THII_RS03215. KEGG R01397.

Genes: THII_RS00175, THII_RS06845, THII_RS13100, THII_RS16540, THII_RS00195, THII_RS09445, THII_RS03210, THII_RS00345, THII_RS05105, THII_RS05785, THII_RS07585, THII_RS17020, THII_RS04805, THII_RS03220, THII_RS14415, THII_RS03215, THII_RS17505, THII_RS04320, THII_RS03505, THII_RS03500, THII_RS01100, THII_RS08420, THII_RS13640, THII_RS08445, THII_RS03575

Subsystem: Pyrimidine metabolism